Pentose phosphate pathway in Streptococcus mitis SK579
Subsystem of AGORA2 Streptococcus mitis SK579, a genome-scale metabolic model of Streptococcus mitis SK579, version 2.01. It holds 19 reactions and 27 genes.

1. beta-D-Glucose-6-phosphateNADP+ 1-oxoreductase, EC 1.1.1.49
   beta-D-glucose 6-phosphate + NADP+ <=> 6-phospho-D-glucono-1,5-lactone + H+ + NADPH  (cytosol)
   Genes: HMPREF1110_RS04040 or WP_000096100.1

2. 6-Phosphogluconolactonase, EC 3.1.1.31
   6-phospho-D-glucono-1,5-lactone + H2O => 6-Phospho-D-gluconate + H+  (cytosol)
   Genes: HMPREF1110_RS09725

3. Phosphogluconate Dehydrogenase, EC 1.1.1.351, 1.1.1.44
   6-Phospho-D-gluconate + NADP+ => CO2 + NADPH + D-ribulose 5-phosphate(2-)  (cytosol)
   Genes: HMPREF1110_RS04640

4. Ribulose 5-Phosphate 3-Epimerase, EC 5.1.3.1
   D-ribulose 5-phosphate(2-) <=> D-xylulose 5-phosphate(2-)  (cytosol)
   Genes: (HMPREF1110_RS08305 or WP_000085011.1) or (HMPREF1110_RS04695 or WP_000131461.1)

5. Transketolase, EC 2.2.1.1
   alpha-D-Ribose 5-phosphate + D-xylulose 5-phosphate(2-) <=> Glyceraldehyde 3-phosphate + Sedoheptulose 7-phosphate  (cytosol)
   Genes: WP_000067892.1 or HMPREF1110_RS06585

6. 2-Deoxy-D-ribose-5-phosphate acetaldehyde-lyase, EC 4.1.2.4
   2-deoxy-D-ribose 5-phosphate(2-) <=> Acetaldehyde + Glyceraldehyde 3-phosphate  (cytosol)
   Genes: HMPREF1110_RS05100

7. Transaldolase, EC 2.2.1.2
   Glyceraldehyde 3-phosphate + Sedoheptulose 7-phosphate <=> D-Erythrose 4-phosphate + D-Fructose 6-phosphate  (cytosol)
   Genes: WP_000411735.1

8. Sedoheptulose 1,7-bisphosphate D-glyceraldehyde-3-phosphate-lyase, EC 4.1.2.13
   Sedoheptulose 1,7-bisphosphate <=> Dihydroxyacetone phosphate + D-Erythrose 4-phosphate  (cytosol)
   Genes: HMPREF1110_RS07220

9. Transketolase, EC 2.2.1.1
   D-Erythrose 4-phosphate + D-xylulose 5-phosphate(2-) <=> D-Fructose 6-phosphate + Glyceraldehyde 3-phosphate  (cytosol)
   Genes: HMPREF1110_RS06585 or WP_000067892.1

10. ATPSedoheptulose 7-phosphate 1-phosphotransferase, EC 2.7.1.11
   ATP + Sedoheptulose 7-phosphate => ADP + H+ + Sedoheptulose 1,7-bisphosphate  (cytosol)
   Genes: HMPREF1110_RS09545

11. Ribose-5-Phosphate Isomerase, EC 5.3.1.6
   alpha-D-Ribose 5-phosphate <=> D-ribulose 5-phosphate(2-)  (cytosol)
   Genes: HMPREF1110_RS08620 or WP_000429285.1

12. phosphogluconate dehydrogenase, NAD-dependent
   6-Phospho-D-gluconate + NAD+ => CO2 + NADH + D-ribulose 5-phosphate(2-)  (cytosol)
   Genes: HMPREF1110_RS04640

13. glucose 6-phosphate dehydrogenase
   D-Glucose 6-phosphate + NADP+ => 6-phospho-D-glucono-1,5-lactone + H+ + NADPH  (cytosol)
   Genes: HMPREF1110_RS04040 or WP_000096100.1

14. ATP:Sedoheptulose 1-Phosphotransferase, EC 2.7.1.3
   Sedoheptulose + ATP <=> Sedoheptulose 1-phosphate + ADP + H+  (cytosol)
   Genes: HMPREF1110_RS05120

15. Phosphopentomutase, EC 5.4.2.-, 5.4.2.2, 5.4.2.7
   alpha-D-Ribose 1-phosphate <=> alpha-D-Ribose 5-phosphate  (cytosol)
   Genes: WP_000033117.1 or HMPREF1110_RS08625

16. Phosphoribosylpyrophosphate Synthetase, EC 2.7.6.1
   ATP + alpha-D-Ribose 5-phosphate <=> AMP + H+ + 5-Phospho-alpha-D-ribose 1-diphosphate  (cytosol)
   Genes: HMPREF1110_RS03945 or WP_000010165.1 or HMPREF1110_RS04190

17. D-Ribulokinase, EC 2.7.1.47
   ATP + D-ribulose => ADP + H+ + D-ribulose 5-phosphate(2-)  (cytosol)
   Genes: HMPREF1110_RS05430 or HMPREF1110_RS05730 or WP_000202460.1 or WP_001157066.1

18. Xylitol Dehydrogenase (D-Xyulose-Forming), EC 1.1.1.9
   NAD+ + xylitol <=> H+ + NADH + D-xylulose  (cytosol)
   Genes: HMPREF1110_RS04230

19. 2-Deoxy-D-Ribose 1-Phosphate 1, 5-Phosphomutase Ec:5.4.2.7
   2-Deoxy-D-ribose 1-phosphate <=> 2-deoxy-D-ribose 5-phosphate(2-)  (cytosol)
   Genes: WP_000033117.1 or HMPREF1110_RS08625

Genes: HMPREF1110_RS05100, HMPREF1110_RS07220, HMPREF1110_RS04040, WP_000096100.1, HMPREF1110_RS04640, HMPREF1110_RS05120, HMPREF1110_RS09545, HMPREF1110_RS09725, WP_000033117.1, HMPREF1110_RS08625, HMPREF1110_RS03945, WP_000010165.1, HMPREF1110_RS04190, HMPREF1110_RS05430, HMPREF1110_RS05730, WP_000202460.1, WP_001157066.1, HMPREF1110_RS08305, WP_000085011.1, HMPREF1110_RS04695, WP_000131461.1, HMPREF1110_RS08620, WP_000429285.1, WP_000411735.1, WP_000067892.1, HMPREF1110_RS06585, HMPREF1110_RS04230